A KEGG organism pathway
Organism: Francisella tularensis subsp. tularensis WY96-3418 (Prokaryotes > Bacteria > other Gammaproteobacteria > Francisella) (part 1 of 2)
Projected from a reference pathway through KEGG orthologs, so not all of it need apply to this organism.

## Reaction sequence 1
(1) Phosphoenolpyruvate + D-Erythrose 4-phosphate <=> 2-Dehydro-3-deoxy-D-arabino-heptonate 7-phosphate. Phosphoenolpyruvate + D-Erythrose 4-phosphate + H2O <=> 2-Dehydro-3-deoxy-D-arabino-heptonate 7-phosphate + Orthophosphate (R01826, EC 2.5.1.54). Catalysed by 3-deoxy-7-phosphoheptulonate synthase: aroG (FTW_0862).
(2) 2-Dehydro-3-deoxy-D-arabino-heptonate 7-phosphate <=> 3-Dehydroquinate. 2-Dehydro-3-deoxy-D-arabino-heptonate 7-phosphate <=> 3-Dehydroquinate + Orthophosphate (R03083, EC 4.2.3.4). Catalysed by 3-dehydroquinate synthase: aroB (FTW_1193).
(3) 3-Dehydroquinate <=> 3-Dehydroshikimate. 3-Dehydroquinate <=> 3-Dehydroshikimate + H2O (R03084, EC 4.2.1.10). Catalysed by 3-dehydroquinate dehydratase II: aroQ (FTW_1599).
(4) 3-Dehydroshikimate <=> Shikimate. Shikimate + NADP+ <=> 3-Dehydroshikimate + NADPH + H+ (R02413, EC 1.1.1.25). Catalysed by shikimate dehydrogenase: FTW_1853.
(5) Shikimate <=> Shikimate 3-phosphate. ATP + Shikimate <=> ADP + Shikimate 3-phosphate (R02412, EC 2.7.1.71). Catalysed by shikimate kinase: aroK (FTW_1194).
(6) Shikimate 3-phosphate <=> 5-O-(1-Carboxyvinyl)-3-phosphoshikimate. Phosphoenolpyruvate + Shikimate 3-phosphate <=> Orthophosphate + 5-O-(1-Carboxyvinyl)-3-phosphoshikimate (R03460, EC 2.5.1.19). Catalysed by 3-phosphoshikimate 1-carboxyvinyltransferase: aroA (FTW_1141).
(7) 5-O-(1-Carboxyvinyl)-3-phosphoshikimate <=> Chorismate. 5-O-(1-Carboxyvinyl)-3-phosphoshikimate <=> Chorismate + Orthophosphate (R01714, EC 4.2.3.5). Catalysed by chorismate synthase: aroC (FTW_1304).

## Reaction sequence 2
(1) Chorismate <=> Anthranilate. Chorismate + Ammonia <=> Anthranilate + Pyruvate + H2O (R00985, EC 4.1.3.27). Catalysed by anthranilate synthase component I: trpE (FTW_2025); anthranilate synthase component II: FTW_0840, trpG (FTW_2024). Alternatively: Chorismate + L-Glutamine <=> Anthranilate + Pyruvate + L-Glutamate (R00986, EC 4.1.3.27). Catalysed by anthranilate synthase component I: trpE; anthranilate synthase component II: FTW_0840, trpG.
(2) Anthranilate <=> N-(5-Phospho-D-ribosyl)anthranilate. N-(5-Phospho-D-ribosyl)anthranilate + Diphosphate <=> Anthranilate + 5-Phospho-alpha-D-ribose 1-diphosphate (R01073, EC 2.4.2.18). Catalysed by anthranilate phosphoribosyltransferase: trpD (FTW_2023).
(3) N-(5-Phospho-D-ribosyl)anthranilate <=> 1-(2-Carboxyphenylamino)-1-deoxy-D-ribulose 5-phosphate (R03509, EC 5.3.1.24). Catalysed by indole-3-glycerol phosphate synthase / phosphoribosylanthranilate isomerase: trpCF (FTW_2017).
(4) 1-(2-Carboxyphenylamino)-1-deoxy-D-ribulose 5-phosphate <=> Indoleglycerol phosphate. 1-(2-Carboxyphenylamino)-1-deoxy-D-ribulose 5-phosphate <=> Indoleglycerol phosphate + CO2 + H2O (R03508, EC 4.1.1.48). Catalysed by indole-3-glycerol phosphate synthase / phosphoribosylanthranilate isomerase: trpCF.
(5) Indoleglycerol phosphate <=> L-Tryptophan. L-Serine + Indoleglycerol phosphate <=> L-Tryptophan + D-Glyceraldehyde 3-phosphate + H2O (R02722, EC 4.2.1.20). Catalysed by tryptophan synthase alpha chain: trpA (FTW_0013); tryptophan synthase beta chain: trpB (FTW_0012).

## Reaction sequence 3
(1) L-Aspartate <=> 4-Phospho-L-aspartate. ATP + L-Aspartate <=> ADP + 4-Phospho-L-aspartate (R00480, EC 2.7.2.4). Catalysed by bifunctional aspartokinase / homoserine dehydrogenase 1: FTW_1648.
(2) 4-Phospho-L-aspartate <=> L-Aspartate 4-semialdehyde. L-Aspartate 4-semialdehyde + Orthophosphate + NADP+ <=> 4-Phospho-L-aspartate + NADPH + H+ (R02291, EC 1.2.1.11). Catalysed by aspartate-semialdehyde dehydrogenase: asd (FTW_1649).
(3) L-Aspartate 4-semialdehyde <=> L-Homoserine. L-Homoserine + NAD+ <=> L-Aspartate 4-semialdehyde + NADH + H+ (R01773, EC 1.1.1.3). Catalysed by bifunctional aspartokinase / homoserine dehydrogenase 1: FTW_1648. Alternatively: L-Homoserine + NADP+ <=> L-Aspartate 4-semialdehyde + NADPH + H+ (R01775, EC 1.1.1.3). Catalysed by bifunctional aspartokinase / homoserine dehydrogenase 1: FTW_1648.
(4) L-Homoserine <=> O-Phospho-L-homoserine. ATP + L-Homoserine <=> ADP + O-Phospho-L-homoserine (R01771, EC 2.7.1.39). Catalysed by homoserine kinase: thrB (FTW_1647).
(5) O-Phospho-L-homoserine <=> L-Threonine. O-Phospho-L-homoserine + H2O <=> L-Threonine + Orthophosphate (R01466, EC 4.2.3.1). Catalysed by threonine synthase: FTW_1092, thrC (FTW_1646).

## Reaction sequence 4
(1) Pyruvate <=> (S)-2-Acetolactate. (S)-2-Acetolactate + CO2 <=> 2 Pyruvate (R00226, EC 2.2.1.6). Catalysed by acetolactate synthase I/III small subunit: FTW_1087.
(2) (S)-2-Acetolactate <=> 3-Hydroxy-3-methyl-2-oxobutanoic acid (R05071, EC 1.1.1.86). Catalysed by ketol-acid reductoisomerase: ilvC (FTW_1086).
(3) 3-Hydroxy-3-methyl-2-oxobutanoic acid <=> (R)-2,3-Dihydroxy-3-methylbutanoate. (R)-2,3-Dihydroxy-3-methylbutanoate + NADP+ <=> 3-Hydroxy-3-methyl-2-oxobutanoic acid + NADPH + H+ (R04440, EC 1.1.1.86). Catalysed by ketol-acid reductoisomerase: ilvC.
Alternative to steps 2-3: (S)-2-Acetolactate => (R)-2,3-Dihydroxy-3-methylbutanoate. (R)-2,3-Dihydroxy-3-methylbutanoate + NADP+ <=> (S)-2-Acetolactate + NADPH + H+ (R04439, EC 1.1.1.86). Catalysed by ketol-acid reductoisomerase: ilvC.
(4) (R)-2,3-Dihydroxy-3-methylbutanoate <=> 3-Methyl-2-oxobutanoic acid. (R)-2,3-Dihydroxy-3-methylbutanoate <=> 3-Methyl-2-oxobutanoic acid + H2O (R04441, EC 4.2.1.9). Catalysed by dihydroxy-acid dehydratase: ilvD (FTW_1090).
(5) 3-Methyl-2-oxobutanoic acid <=> L-Valine. L-Valine + 2-Oxoglutarate <=> 3-Methyl-2-oxobutanoic acid + L-Glutamate (R01214, EC 2.6.1.42). Catalysed by branched-chain amino acid aminotransferase: ilvE (FTW_1868).
(6) New starting compound: 2-Oxobutanoate <=> (S)-2-Aceto-2-hydroxybutanoate. Pyruvate + 2-Oxobutanoate <=> (S)-2-Aceto-2-hydroxybutanoate + CO2 (R08648, EC 2.2.1.6). Catalysed by acetolactate synthase I/III small subunit: FTW_1087.
(7) (S)-2-Aceto-2-hydroxybutanoate <=> (R)-3-Hydroxy-3-methyl-2-oxopentanoate (R05069, EC 1.1.1.86). Catalysed by ketol-acid reductoisomerase: ilvC.
(8) (R)-3-Hydroxy-3-methyl-2-oxopentanoate <=> (R)-2,3-Dihydroxy-3-methylpentanoate. (R)-2,3-Dihydroxy-3-methylpentanoate + NADP+ <=> (R)-3-Hydroxy-3-methyl-2-oxopentanoate + NADPH + H+ (R05068, EC 1.1.1.86). Catalysed by ketol-acid reductoisomerase: ilvC.
(9) (R)-2,3-Dihydroxy-3-methylpentanoate <=> (S)-3-Methyl-2-oxopentanoic acid. (R)-2,3-Dihydroxy-3-methylpentanoate <=> (S)-3-Methyl-2-oxopentanoic acid + H2O (R05070, EC 4.2.1.9). Catalysed by dihydroxy-acid dehydratase: ilvD.
(10) (S)-3-Methyl-2-oxopentanoic acid <=> L-Isoleucine. L-Isoleucine + 2-Oxoglutarate <=> (S)-3-Methyl-2-oxopentanoic acid + L-Glutamate (R02199, EC 2.6.1.42). Catalysed by branched-chain amino acid aminotransferase: ilvE.

## Reaction sequence 5 (genes listed for only part of it)
(1) L-Glutamate <=> L-Glutamyl-tRNA(Glu). tRNA(Glu) + L-Glutamate + ATP <=> L-Glutamyl-tRNA(Glu) + Diphosphate + AMP (R05578, EC 6.1.1.17). Catalysed by glutamyl-tRNA synthetase: gltX (FTW_1778).
(2) L-Glutamyl-tRNA(Glu) <=> (S)-4-Amino-5-oxopentanoate. L-Glutamyl-tRNA(Glu) + NADPH + H+ <=> (S)-4-Amino-5-oxopentanoate + tRNA(Glu) + NADP+ (R04109, EC 1.2.1.70). Catalysed by glutamyl-tRNA reductase: hemA (FTW_0258).
(3) (S)-4-Amino-5-oxopentanoate <=> 5-Aminolevulinate. 5-Aminolevulinate <=> (S)-4-Amino-5-oxopentanoate (R02272, EC 5.4.3.8). Catalysed by glutamate-1-semialdehyde 2,1-aminomutase: hemL (FTW_0820).
(4) 5-Aminolevulinate <=> Porphobilinogen. 2 5-Aminolevulinate <=> Porphobilinogen + 2 H2O (R00036, EC 4.2.1.24). Catalysed by porphobilinogen synthase: hemB (FTW_1608).
(5) Porphobilinogen <=> Hydroxymethylbilane. 4 Porphobilinogen + H2O <=> Hydroxymethylbilane + 4 Ammonia (R00084, EC 2.5.1.61). Catalysed by hydroxymethylbilane synthase: hemC (FTW_1818).
(6) Hydroxymethylbilane <=> Uroporphyrinogen III. Hydroxymethylbilane <=> Uroporphyrinogen III + H2O (R03165, EC 4.2.1.75). Catalysed by uroporphyrinogen-III synthase: FTW_0480.
(7) Uroporphyrinogen III <=> Coproporphyrinogen III. Uroporphyrinogen III <=> Coproporphyrinogen III + 4 CO2 (R03197, EC 4.1.1.37). Catalysed by uroporphyrinogen decarboxylase: hemE (FTW_0123).
(8) Coproporphyrinogen III <=> Protoporphyrinogen IX. Coproporphyrinogen III + Oxygen <=> Protoporphyrinogen IX + 2 CO2 + 2 H2O (R03220, EC 1.3.3.3). Catalysed by coproporphyrinogen III oxidase: hemF (FTW_0975).
(9) Protoporphyrinogen IX => Protoporphyrin. Reaction R03222 or R09489 or R12605. No gene is listed for this step.
(10) Protoporphyrin <=> Heme. Protoporphyrin + Fe2+ <=> Heme + 2 H+ (R00310, EC 4.98.1.1). Catalysed by protoporphyrin/coproporphyrin ferrochelatase: hemH (FTW_1172).

## Reaction sequence 6 (genes listed for only part of it)
(1) GTP <=> 2,5-Diamino-6-(5-phospho-D-ribosylamino)pyrimidin-4(3H)-one. GTP + 4 H2O <=> Formate + 2,5-Diamino-6-(5-phospho-D-ribosylamino)pyrimidin-4(3H)-one + 2 Orthophosphate (R00425, EC 3.5.4.25). Catalysed by 3,4-dihydroxy 2-butanone 4-phosphate synthase / GTP cyclohydrolase II: ribAB (FTW_1944).
(2) 2,5-Diamino-6-(5-phospho-D-ribosylamino)pyrimidin-4(3H)-one <=> 5-Amino-6-(5'-phosphoribosylamino)uracil. 2,5-Diamino-6-(5-phospho-D-ribosylamino)pyrimidin-4(3H)-one + H2O <=> 5-Amino-6-(5'-phosphoribosylamino)uracil + Ammonia (R03459, EC 3.5.4.26). Catalysed by diaminohydroxyphosphoribosylaminopyrimidine deaminase / 5-amino-6-(5-phosphoribosylamino)uracil reductase: ribD (FTW_1946).
(3) 5-Amino-6-(5'-phosphoribosylamino)uracil <=> 5-Amino-6-(5'-phospho-D-ribitylamino)uracil. 5-Amino-6-(5'-phospho-D-ribitylamino)uracil + NADP+ <=> 5-Amino-6-(5'-phosphoribosylamino)uracil + NADPH + H+ (R03458, EC 1.1.1.193). Catalysed by diaminohydroxyphosphoribosylaminopyrimidine deaminase / 5-amino-6-(5-phosphoribosylamino)uracil reductase: ribD.
(4) 5-Amino-6-(5'-phospho-D-ribitylamino)uracil <=> 5-Amino-6-(1-D-ribitylamino)uracil. Reaction R07280. No gene is listed for this step.
(5) New starting compound: D-Ribulose 5-phosphate <=> L-3,4-Dihydroxybutan-2-one 4-phosphate. D-Ribulose 5-phosphate <=> L-3,4-Dihydroxybutan-2-one 4-phosphate + Formate (R07281, EC 4.1.99.12). Catalysed by 3,4-dihydroxy 2-butanone 4-phosphate synthase / GTP cyclohydrolase II: ribAB.
(6) 5-Amino-6-(1-D-ribitylamino)uracil + L-3,4-Dihydroxybutan-2-one 4-phosphate <=> 6,7-Dimethyl-8-(D-ribityl)lumazine. 5-Amino-6-(1-D-ribitylamino)uracil + L-3,4-Dihydroxybutan-2-one 4-phosphate <=> 6,7-Dimethyl-8-(D-ribityl)lumazine + 2 H2O + Orthophosphate (R04457, EC 2.5.1.78). Catalysed by 6,7-dimethyl-8-ribityllumazine synthase: ribH (FTW_1943).
(7) 6,7-Dimethyl-8-(D-ribityl)lumazine <=> Riboflavin. 2 6,7-Dimethyl-8-(D-ribityl)lumazine <=> Riboflavin + 5-Amino-6-(1-D-ribitylamino)uracil (R00066, EC 2.5.1.9). Catalysed by riboflavin synthase: ribE (FTW_1945).
(8) Riboflavin <=> FMN. ATP + Riboflavin <=> ADP + FMN (R00549, EC 2.7.1.26). Catalysed by riboflavin kinase / FMN adenylyltransferase: ribF (FTW_1263).
(9) FMN <=> FAD. ATP + FMN <=> Diphosphate + FAD (R00161, EC 2.7.7.2). Catalysed by riboflavin kinase / FMN adenylyltransferase: ribF.

## Reaction sequence 7 (genes listed for only part of it)
(1) Chorismate <=> 4-Hydroxybenzoate. 4-Hydroxybenzoate + Pyruvate <=> Chorismate (R01302, EC 4.1.3.40). Catalysed by chorismate lyase: FTW_1327.
(2) 4-Hydroxybenzoate + all-trans-Polyprenyl diphosphate <=> 4-Hydroxy-3-polyprenylbenzoate. all-trans-Polyprenyl diphosphate + 4-Hydroxybenzoate <=> 4-Hydroxy-3-polyprenylbenzoate + Diphosphate (R05000, EC 2.5.1.39). Catalysed by 4-hydroxybenzoate polyprenyltransferase: ubiA (FTW_1328).
(3) 4-Hydroxy-3-polyprenylbenzoate <=> 2-Polyprenylphenol. Reaction R04985. No gene is listed for this step.
(4) 2-Polyprenylphenol <=> 2-Polyprenyl-6-hydroxyphenol. 2-Polyprenylphenol + NADPH + H+ + Oxygen <=> 2-Polyprenyl-6-hydroxyphenol + NADP+ + H2O (R08768, EC 1.14.13.240). Catalysed by 2-polyprenylphenol 6-hydroxylase: FTW_0729.
(5) 2-Polyprenyl-6-hydroxyphenol <=> 2-Polyprenyl-6-methoxyphenol. 2-Polyprenyl-6-hydroxyphenol + S-Adenosyl-L-methionine <=> 2-Polyprenyl-6-methoxyphenol + S-Adenosyl-L-homocysteine (R08769, EC 2.1.1.222). Catalysed by 2-polyprenyl-6-hydroxyphenyl methylase / 3-demethylubiquinone-9 3-methyltransferase: ubiG (FTW_0310).
(6) 2-Polyprenyl-6-methoxyphenol <=> 2-Methoxy-6-all-trans-polyprenyl-1,4-benzoquinol. 2-Polyprenyl-6-methoxyphenol + Oxygen <=> 2-Methoxy-6-all-trans-polyprenyl-1,4-benzoquinol + H2O (R12658, EC 1.14.13.-). Catalysed by 2-octaprenyl-6-methoxyphenol hydroxylase: FTW_0728.
(7) 2-Methoxy-6-all-trans-polyprenyl-1,4-benzoquinol <=> 5-Methoxy-2-methyl-3-(all-trans-polyprenyl)benzene-1,4-diol. S-Adenosyl-L-methionine + 2-Methoxy-6-all-trans-polyprenyl-1,4-benzoquinol <=> S-Adenosyl-L-homocysteine + 5-Methoxy-2-methyl-3-(all-trans-polyprenyl)benzene-1,4-diol (R09737, EC 2.1.1.201). Catalysed by demethylmenaquinone methyltransferase / 2-methoxy-6-polyprenyl-1,4-benzoquinol methylase: ubiE (FTW_0751).
(8) 5-Methoxy-2-methyl-3-(all-trans-polyprenyl)benzene-1,4-diol <=> 3-Demethylubiquinol. 5-Methoxy-2-methyl-3-(all-trans-polyprenyl)benzene-1,4-diol + Reduced acceptor + Oxygen <=> 3-Demethylubiquinol + Acceptor + H2O (R12067, EC 1.14.99.60). Catalysed by 3-demethoxyubiquinol 3-hydroxylase: FTW_1005.
(9) 3-Demethylubiquinol <=> Ubiquinol. S-Adenosyl-L-methionine + 3-Demethylubiquinol <=> S-Adenosyl-L-homocysteine + Ubiquinol (R12657, EC 2.1.1.64). Catalysed by 2-polyprenyl-6-hydroxyphenyl methylase / 3-demethylubiquinone-9 3-methyltransferase: ubiG.

## Reaction sequence 8 (genes listed for only part of it)
(1) D-Glyceraldehyde 3-phosphate + Pyruvate <=> 1-Deoxy-D-xylulose 5-phosphate. Pyruvate + D-Glyceraldehyde 3-phosphate <=> 1-Deoxy-D-xylulose 5-phosphate + CO2 (R05636, EC 2.2.1.7). Catalysed by 1-deoxy-D-xylulose-5-phosphate synthase: dxs (FTW_0925).
(2) 1-Deoxy-D-xylulose 5-phosphate <=> 2-C-Methyl-D-erythritol 4-phosphate. 2-C-Methyl-D-erythritol 4-phosphate + NADP+ <=> 1-Deoxy-D-xylulose 5-phosphate + NADPH + H+ (R05688, EC 1.1.1.267). Catalysed by 1-deoxy-D-xylulose-5-phosphate reductoisomerase: dxr (FTW_0352).
(3) 2-C-Methyl-D-erythritol 4-phosphate <=> 4-(Cytidine 5'-diphospho)-2-C-methyl-D-erythritol. 2-C-Methyl-D-erythritol 4-phosphate + CTP <=> 4-(Cytidine 5'-diphospho)-2-C-methyl-D-erythritol + Diphosphate (R05633, EC 2.7.7.60). Catalysed by 2-C-methyl-D-erythritol 4-phosphate cytidylyltransferase: ispD (FTW_1530).
(4) 4-(Cytidine 5'-diphospho)-2-C-methyl-D-erythritol <=> 2-Phospho-4-(cytidine 5'-diphospho)-2-C-methyl-D-erythritol. 4-(Cytidine 5'-diphospho)-2-C-methyl-D-erythritol + ATP <=> 2-Phospho-4-(cytidine 5'-diphospho)-2-C-methyl-D-erythritol + ADP (R05634, EC 2.7.1.148). Catalysed by 4-diphosphocytidyl-2-C-methyl-D-erythritol kinase: ispE (FTW_1830).
(5) 2-Phospho-4-(cytidine 5'-diphospho)-2-C-methyl-D-erythritol <=> 2-C-Methyl-D-erythritol 2,4-cyclodiphosphate. 2-Phospho-4-(cytidine 5'-diphospho)-2-C-methyl-D-erythritol <=> 2-C-Methyl-D-erythritol 2,4-cyclodiphosphate + CMP (R05637, EC 4.6.1.12). Catalysed by 2-C-methyl-D-erythritol 2,4-cyclodiphosphate synthase: ispF (FTW_1161).
(6) 2-C-Methyl-D-erythritol 2,4-cyclodiphosphate <=> 1-Hydroxy-2-methyl-2-butenyl 4-diphosphate. 2-C-Methyl-D-erythritol 2,4-cyclodiphosphate + 2 Reduced ferredoxin <=> 1-Hydroxy-2-methyl-2-butenyl 4-diphosphate + H2O + 2 Oxidized ferredoxin (R08689, EC 1.17.7.1). Catalysed by (E)-4-hydroxy-3-methylbut-2-enyl-diphosphate synthase: ispG (FTW_1121). Alternatively: 1-Hydroxy-2-methyl-2-butenyl 4-diphosphate + H2O + Oxidized flavodoxin <=> 2-C-Methyl-D-erythritol 2,4-cyclodiphosphate + Reduced flavodoxin (R10859, EC 1.17.7.3). Catalysed by (E)-4-hydroxy-3-methylbut-2-enyl-diphosphate synthase: ispG.
(7) 1-Hydroxy-2-methyl-2-butenyl 4-diphosphate <=> Isopentenyl diphosphate. 1-Hydroxy-2-methyl-2-butenyl 4-diphosphate + 2 Reduced ferredoxin + 2 H+ <=> Isopentenyl diphosphate + 2 Oxidized ferredoxin + H2O (R05884, EC 1.17.7.4). Catalysed by 4-hydroxy-3-methylbut-2-en-1-yl diphosphate reductase: ispH (FTW_1353).
(8) Isopentenyl diphosphate <=> Dimethylallyl diphosphate. Reaction R01123. No gene is listed for this step.

## Reaction sequence 9
(1) L-Valine <=> 3-Methyl-2-oxobutanoic acid. Reaction R01214 (ilvE), as in step 5 of reaction sequence 4.
(2) 3-Methyl-2-oxobutanoic acid <=> 2-Dehydropantoate. 5,10-Methylenetetrahydrofolate + 3-Methyl-2-oxobutanoic acid + H2O <=> Tetrahydrofolate + 2-Dehydropantoate (R01226, EC 2.1.2.11). Catalysed by 3-methyl-2-oxobutanoate hydroxymethyltransferase: panB (FTW_0499).
(3) 2-Dehydropantoate <=> (R)-Pantoate. (R)-Pantoate + NADP+ <=> 2-Dehydropantoate + NADPH + H+ (R02472, EC 1.1.1.169). Catalysed by 2-dehydropantoate 2-reductase: FTW_0500.
(4) New starting compound: L-Aspartate <=> beta-Alanine. L-Aspartate <=> beta-Alanine + CO2 (R00489, EC 4.1.1.11, 4.1.1.15). Catalysed by aspartate 1-decarboxylase: panD (FTW_0497); glutamate decarboxylase: FTW_0076.
(5) (R)-Pantoate + beta-Alanine <=> Pantothenate. ATP + (R)-Pantoate + beta-Alanine <=> AMP + Diphosphate + Pantothenate (R02473, EC 6.3.2.1). Catalysed by pantoate--beta-alanine ligase: panC (FTW_0498).

## Reaction sequence 10 (genes listed for only part of it)
(1) Acetyl-CoA + Oxaloacetate <=> Citrate. Citrate + CoA <=> Acetyl-CoA + H2O + Oxaloacetate (R00351, EC 2.3.3.1). Catalysed by citrate synthase: gltA (FTW_0147).
(2) Citrate <=> cis-Aconitate. Citrate <=> cis-Aconitate + H2O (R01325, EC 4.2.1.3). Catalysed by aconitate hydratase: acnA (FTW_0164).
(3) cis-Aconitate <=> Isocitrate. Isocitrate <=> cis-Aconitate + H2O (R01900, EC 4.2.1.3). Catalysed by aconitate hydratase: acnA.
(4) Isocitrate <=> Glyoxylate. Reaction R00479. No gene is listed for this step.
(5) Acetyl-CoA + Glyoxylate => (S)-Malate. Reaction R00472 or R00473 then R10612. No gene is listed for this step.
(6) (S)-Malate <=> Oxaloacetate. (S)-Malate + NAD+ <=> Oxaloacetate + NADH + H+ (R00342, EC 1.1.1.37). Catalysed by malate dehydrogenase: mdh (FTW_1007).

## Reaction sequence 11
(1) Chorismate <=> Prephenate (R01715, EC 5.4.99.5). Catalysed by chorismate mutase: aroH (FTW_1352).
(2) Prephenate <=> Phenylpyruvate. Prephenate <=> Phenylpyruvate + H2O + CO2 (R01373, EC 4.2.1.51, 4.2.1.91). Catalysed by cyclohexadienyl dehydratase: pheC (FTW_1809); prephenate dehydratase: pheA (FTW_1436).
(3) Phenylpyruvate <=> L-Phenylalanine. L-Phenylalanine + 2-Oxoglutarate <=> Phenylpyruvate + L-Glutamate (R00694, EC 2.6.1.1). Catalysed by aspartate aminotransferase: FTW_1208, FTW_1295.

## Reaction sequence 12 (genes listed for only part of it)
(1) D-Glucose 1-phosphate <=> ADP-glucose. ATP + D-Glucose 1-phosphate <=> Diphosphate + ADP-glucose (R00948, EC 2.7.7.27). Catalysed by glucose-1-phosphate adenylyltransferase: glgC (FTW_1658).
(2) ADP-glucose <=> Amylose. ADP-glucose + Amylose <=> ADP + Amylose (R02421, EC 2.4.1.21). Catalysed by starch synthase: glgA (FTW_1657).
(3) Amylose <=> Starch (R02110, EC 2.4.1.18). Catalysed by 1,4-alpha-glucan branching enzyme: glgB (FTW_1660).
(4) Starch <=> Maltodextrin. Reaction R11261. No gene is listed for this step.
(5) Maltodextrin <=> 1-alpha-D-[(1->4)-alpha-D-Glucosyl](n-1)-alpha-D-glucopyranoside. Reaction R01824. No gene is listed for this step.
(6) 1-alpha-D-[(1->4)-alpha-D-Glucosyl](n-1)-alpha-D-glucopyranoside <=> alpha,alpha-Trehalose. Reaction R11256. No gene is listed for this step.

## Reaction sequence 13 (genes listed for only part of it)
(1) Dimethylallyl diphosphate + Isopentenyl diphosphate <=> Geranyl diphosphate. Dimethylallyl diphosphate + Isopentenyl diphosphate <=> Diphosphate + Geranyl diphosphate (R01658, EC 2.5.1.1). Catalysed by farnesyl diphosphate synthase: FTW_0365.
(2) Geranyl diphosphate + Isopentenyl diphosphate <=> trans,trans-Farnesyl diphosphate. Geranyl diphosphate + Isopentenyl diphosphate <=> Diphosphate + trans,trans-Farnesyl diphosphate (R02003, EC 2.5.1.10). Catalysed by farnesyl diphosphate synthase: FTW_0365.
(3) trans,trans-Farnesyl diphosphate + Isopentenyl diphosphate <=> Geranylgeranyl diphosphate. Reaction R02061. No gene is listed for this step.

## Reaction sequence 14 (genes listed for only part of it)
(1) D-Glucose 1-phosphate <=> dTDP-glucose. dTTP + D-Glucose 1-phosphate <=> Diphosphate + dTDP-glucose (R02328, EC 2.7.7.24). Catalysed by glucose-1-phosphate thymidylyltransferase: wbtL (FTW_0424).
(2) dTDP-glucose <=> dTDP-4-oxo-6-deoxy-D-glucose. dTDP-glucose <=> dTDP-4-oxo-6-deoxy-D-glucose + H2O (R06513, EC 4.2.1.46). Catalysed by dTDP-glucose 4,6-dehydratase: wbtM (FTW_0426).
(3) dTDP-4-oxo-6-deoxy-D-glucose <=> dTDP-4-dehydro-beta-L-rhamnose. Reaction R06514. No gene is listed for this step.
(4) dTDP-4-dehydro-beta-L-rhamnose <=> dTDP-L-rhamnose. Reaction R02777. No gene is listed for this step.

## Further reactions
3-Oxo-OPC8-CoA <=> OPC6-CoA. OPC6-CoA + Acetyl-CoA <=> CoA + 3-Oxo-OPC8-CoA (R07891, EC 2.3.1.16). Catalysed by acetyl-CoA acyltransferase: FTW_0400.
3-Oxo-OPC6-CoA <=> OPC4-CoA. OPC4-CoA + Acetyl-CoA <=> CoA + 3-Oxo-OPC6-CoA (R07895, EC 2.3.1.16). Catalysed by acetyl-CoA acyltransferase: FTW_0400.
3-Oxo-OPC4-CoA <=> (+)-7-Isojasmonic acid CoA. (+)-7-Isojasmonic acid CoA + Acetyl-CoA <=> CoA + 3-Oxo-OPC4-CoA (R07899, EC 2.3.1.16). Catalysed by acetyl-CoA acyltransferase: FTW_0400.
Acetyl-CoA <=> Acetoacetyl-CoA. 2 Acetyl-CoA <=> CoA + Acetoacetyl-CoA (R00238, EC 2.3.1.16). Catalysed by acetyl-CoA acyltransferase: FTW_0400.
2-Phosphoglycolate <=> Glycolate. 2-Phosphoglycolate + H2O <=> Glycolate + Orthophosphate (R01334, EC 3.1.3.18). Catalysed by phosphoglycolate phosphatase: gph (FTW_1578).
Glycine <=> L-Serine. 5,10-Methylenetetrahydrofolate + Glycine + H2O <=> Tetrahydrofolate + L-Serine (R00945, EC 2.1.2.1). Catalysed by glycine hydroxymethyltransferase: glyA (FTW_0703).
Glycine <=> Ammonia. Glycine + Tetrahydrofolate + NAD+ <=> 5,10-Methylenetetrahydrofolate + Ammonia + CO2 + NADH + H+ (R01221, EC 1.4.1.27). Catalysed by glycine cleavage system P protein (glycine dehydrogenase) subunit 1: gcvP1 (FTW_1664); glycine cleavage system P protein (glycine dehydrogenase) subunit 2: gcvP2 (FTW_1663); dihydrolipoyl dehydrogenase: lpdA (FTW_0810); glycine cleavage system T protein (aminomethyltransferase): gcvT (FTW_1666); glycine cleavage system H protein: gcvH1 (FTW_0609), gcvH2 (FTW_1665).
Demethylmenaquinol <=> Menaquinol. Demethylmenaquinol + S-Adenosyl-L-methionine <=> Menaquinol + S-Adenosyl-L-homocysteine (R09736, EC 2.1.1.163). Catalysed by demethylmenaquinone methyltransferase / 2-methoxy-6-polyprenyl-1,4-benzoquinol methylase: ubiE.
D-Fructose 6-phosphate <=> D-Mannose 6-phosphate. D-Mannose 6-phosphate <=> D-Fructose 6-phosphate (R00772, EC 5.3.1.8). Catalysed by mannose-6-phosphate isomerase: FTW_1298.
D-Mannose 6-phosphate <=> D-Mannose 1-phosphate (R01818, EC 5.4.2.8). Catalysed by phosphomannomutase: FTW_0452.
D-Mannose 1-phosphate <=> GDP-mannose. GTP + D-Mannose 1-phosphate <=> Diphosphate + GDP-mannose (R00885, EC 2.7.7.13). Catalysed by mannose-1-phosphate guanylyltransferase: FTW_0453.
Anthraniloyl-CoA <=> 2-Methylquinolin-4-ol. Anthraniloyl-CoA + 2 Malonyl-CoA <=> 2-Methylquinolin-4-ol + 3 CO2 + 3 CoA (R12049, EC 2.3.1.-). Catalysed by acyl carrier protein: acpP (FTW_0515).
Indoleglycerol phosphate <=> Indole. Indoleglycerol phosphate <=> Indole + D-Glyceraldehyde 3-phosphate (R02340, EC 4.2.1.20). Catalysed by tryptophan synthase alpha chain: trpA; tryptophan synthase beta chain: trpB.
L-Methionine <=> S-Adenosyl-L-methionine. Orthophosphate + Diphosphate + S-Adenosyl-L-methionine <=> ATP + L-Methionine + H2O (R00177, EC 2.5.1.6). Catalysed by S-adenosylmethionine synthetase: metK (FTW_0239).
meso-2,6-Diaminoheptanedioate <=> L-Lysine. meso-2,6-Diaminoheptanedioate <=> L-Lysine + CO2 (R00451, EC 4.1.1.20). Catalysed by diaminopimelate decarboxylase: figC (FTW_0102), lysA (FTW_0770).
Ammonia <=> L-Glutamine. ATP + L-Glutamate + Ammonia <=> ADP + Orthophosphate + L-Glutamine (R00253, EC 6.3.1.2). Catalysed by glutamine synthetase: FTW_1895.
L-Glutamine <=> Carbamoyl phosphate. 2 ATP + L-Glutamine + HCO3- + H2O <=> 2 ADP + Orthophosphate + L-Glutamate + Carbamoyl phosphate (R00575, EC 6.3.5.5). Catalysed by carbamoyl-phosphate synthase large subunit: carB (FTW_1955); carbamoyl-phosphate synthase small subunit: carA (FTW_1956).
3-Methyl-2-oxobutanoic acid + Acetyl-CoA <=> alpha-Isopropylmalate. alpha-Isopropylmalate + CoA <=> Acetyl-CoA + 3-Methyl-2-oxobutanoic acid + H2O (R01213, EC 2.3.3.13). Catalysed by 2-isopropylmalate synthase: FTW_1869.
L-Arogenate <=> L-Phenylalanine. L-Arogenate <=> L-Phenylalanine + H2O + CO2 (R00691, EC 4.2.1.51, 4.2.1.91). Catalysed by cyclohexadienyl dehydratase: pheC; prephenate dehydratase: pheA.
L-Lysine <=> Cadaverine. L-Lysine <=> Cadaverine + CO2 (R00462, EC 4.1.1.18). Catalysed by lysine decarboxylase: cadA (FTW_1667).
L-Glutamate + L-Cysteine => gamma-L-Glutamyl-L-cysteine. ATP + L-Glutamate + L-Cysteine <=> ADP + Orthophosphate + gamma-L-Glutamyl-L-cysteine (R00894, EC 6.3.2.2). Catalysed by glutamate---cysteine ligase: gshA (FTW_1701).
trans,trans-Farnesyl diphosphate <=> di-trans,poly-cis-Undecaprenyl diphosphate. trans,trans-Farnesyl diphosphate + 8 Isopentenyl diphosphate <=> di-trans,poly-cis-Undecaprenyl diphosphate + 8 Diphosphate (R06447, EC 2.5.1.31). Catalysed by undecaprenyl diphosphate synthase: uppS (FTW_1765).

Name of this pathway: Biosynthesis of secondary metabolites - Francisella tularensis subsp. tularensis WY96-3418
KEGG pathway ftw01110
Class: Pathway map
